bin20.mdl (vicru93/Community-scale-metabolic-modelling-in-AD): Valine, leucine and isoleucine biosynthesis
Organism: an organism or community that the file does not name
3 reactions.
The model file names no subsystems; reactions are grouped by the subsystem or pathway that their identifiers have in BiGG, VMH, KEGG or MetaCyc, so a group may be only a fragment of its pathway.

1. 2-Oxo-4-methyl-3-carboxypentanoate decarboxylation (rxn01208_c0)
   H+ + 2-isopropyl-3-oxosuccinate → CO2 + 4MOP  (cytosol)

2. acetyl-CoA:3-methyl-2-oxobutanoate C-acetyltransferase (thioester-hydrolysing, carboxymethyl-forming) (rxn00902_c0), EC 4.1.3.12, 2.3.3.13
   H2O + Acetyl-CoA + 3-Methyl-2-oxobutanoate → 2-Isopropylmalate + CoA + H+  (cytosol)

3. L-Isoleucine:NAD+ oxidoreductase(deaminating) (rxn01573_c0), EC 1.4.1.9
   NADH + NH3 + H+ + 3MOP → H2O + NAD + L-Isoleucine  (cytosol)